One subsystem of SRR9205936.asm1 (Gibbons-Lab/2021_microbiome_course_data), a genome-scale metabolic model of an organism or community that the file does not name: 4 reactions and 7 genes.
The model file names no subsystems; reactions are grouped by the subsystem or pathway that their identifiers have in BiGG, VMH, KEGG or MetaCyc, so a group may be only a fragment of its pathway.

1. Fatty acid biosynthesis (n-C14:1)
   Dodecanoyl-ACP (n-C12:0ACP) + 2 H+ + Malonyl-[acyl-carrier protein] + NADPH -> Acyl carrier protein + CO2 + H2O + NADP+ + Cis-tetradec-7-enoyl-[acyl-carrier protein] (n-C14:1)  (cytosol)
   Genes: (k141_32_44 and k141_36_45 and k141_39_97 and k141_5_158) or (k141_32_44 and k141_36_45 and k141_39_97 and k141_5_158 and k141_63_3)

2. B-ketoacyl synthetase (octadecanoate), EC 2.3.1.41
   Acetyl-CoA + 23 H+ + 8 Malonyl CoA + 16 NADPH -> 8 CO2 + 9 CoA + 7 H2O + 16 NADP+ + Octadecanoate (n-C18:0)  (cytosol)
   Genes: (k141_13_173 and k141_39_97 and k141_5_158 and k141_63_3) or (k141_13_173 and k141_25_86 and k141_32_44 and k141_39_97 and k141_5_158 and k141_63_3)

3. B-ketoacyl synthetase (n-C18:1)
   Acetyl-CoA + 22 H+ + 8 Malonyl CoA + 15 NADPH -> 8 CO2 + 9 CoA + 7 H2O + 15 NADP+ + Octadecenoate (n-C18:1)  (cytosol)
   Genes: (k141_13_173 and k141_39_97 and k141_5_158 and k141_63_3) or (k141_13_173 and k141_25_86 and k141_32_44 and k141_39_97 and k141_5_158 and k141_63_3)

4. B-ketoacyl synthetase (n-C16:1)
   Acetyl-CoA + 19 H+ + 7 Malonyl CoA + 13 NADPH -> 7 CO2 + 8 CoA + 6 H2O + Hexadecenoate (n-C16:1) + 13 NADP+  (cytosol)
   Genes: (k141_13_173 and k141_39_97 and k141_5_158 and k141_63_3) or (k141_13_173 and k141_25_86 and k141_32_44 and k141_39_97 and k141_5_158 and k141_63_3)

Subsystem: Fatty acid synthesis